Pathway: Nitrogen cycle - Acinetobacter lactucae
KEGG pathway alc01310
Organism: Acinetobacter lactucae (Prokaryotes > Bacteria > other Gammaproteobacteria > Acinetobacter)
The steps and any description are KEGG's general ones. This genome's genes are matched to them by orthology.
Class: Pathway map

This map is essentially the same as map00910 Nitrogen metabolism, but an emphasis here is how chemical compounds are transformed as a biogeochemical cycle and how different microorganisms are involved in specific transformation processes represented by KEGG module M numbers. They include: nitrogen fixation of converting atmospheric nitrogen to ammonia by diazotrophs, such as Rhizobium and Klebsiella, nitrification or oxidation of ammonia to nitrite and nitrate by denitrifying bacteria, such as Nitrosospira, denitrification or reduction of nitrate ultimately to molecular nitrogen by denitrifying bacteria, such as Pseudomonas, dissimilatory nitrate reduction from nitrate to ammonia by many bacteria including Enterobacteria, and annamox or anaerobic ammonium oxidation for conversion of nitrite and ammonium ion directly to molecular nitrogen by certain Planctomycetota. In the nitrogen cycle, eukaryotes are involved only in the energy-consuming assimilatory nitrate reduction. More details of organism groups responsible for each transformation step can be viewed from Taxonomy mapping.

Assimilatory nitrate reduction, nitrate => ammonia (module M00531, partly present):
(1) Nitrate => Nitrite. Nitrite + Acceptor + H2O <=> Nitrate + Reduced acceptor (R00798, EC 1.7.99.-). Catalysed by assimilatory nitrate reductase catalytic subunit: OTEC02_07405.
(2) Nitrite => Ammonia. Ammonia + 3 NAD+ + 2 H2O <=> Nitrite + 3 NADH + 3 H+ (R00787, EC 1.7.1.15, 1.7.1.4). Catalysed by nitrite reductase (NADH) large subunit: OTEC02_07395; nitrite reductase [NAD(P)H] large subunit: OTEC02_07400. Alternatively: Ammonia + 3 NADP+ + 2 H2O <=> Nitrite + 3 NADPH + 3 H+ (R00789, EC 1.7.1.4). Catalysed by nitrite reductase [NAD(P)H] large subunit: OTEC02_07400.
